Model Exported from COBRA Toolbox (emilpaulitz/PCM): Redox cofactors
Organism: an organism or community that the file does not name
3 reactions and 2 genes.

reaction | equation | compartment | EC | gene rule | PMID
Alternative NAD(P)H-ubiquinone oxidoreductase C1 | O2, oxygen + 2 Plastoquinol-9 + 74.1803 prot_G01014 -> 2 H2O, water + 2 Plastoquinone-9 | chloroplast | 1.10.3.11 | ATTul_0_4G29780 | -
Alternative NAD(P)H-ubiquinone oxidoreductase C1 | Nicotinamide adenine dinucleotide - reduced + H+, proton + Plastoquinone-9 + 426.129 prot_G01518 -> Plastoquinol-9 + Nicotinamide adenine dinucleotide | chloroplast | 1.6.5.9 | ATTul_0_5G17360 | -
Alternative NAD(P)H-ubiquinone oxidoreductase C1 | Nicotinamide adenine dinucleotide phosphate - reduced + H+, proton + Plastoquinone-9 + 426.129 prot_G01518 -> Nicotinamide adenine dinucleotide phosphate + Plastoquinol-9 | chloroplast | 1.6.5.9 | ATTul_0_5G17360 | -